A KEGG organism pathway
Organism: Prochlorococcus marinus MIT 9515 (Prokaryotes > Bacteria > Cyanobacteriota > Prochlorococcus)
Projected from a reference pathway through KEGG orthologs, so not all of it need apply to this organism.

Reactions
- UDP-N-acetyl-alpha-D-glucosamine => UDP-3-O-(3-hydroxytetradecanoyl)-N-acetylglucosamine. (3R)-3-Hydroxytetradecanoyl-[acyl-carrier protein] + UDP-N-acetyl-alpha-D-glucosamine <=> Acyl-carrier protein + UDP-3-O-(3-hydroxytetradecanoyl)-N-acetylglucosamine (R04567, EC 2.3.1.129). Catalysed by UDP-N-acetylglucosamine acyltransferase: lpxA (P9515_14961).
- UDP-3-O-(3-hydroxytetradecanoyl)-N-acetylglucosamine => UDP-3-O-(3-hydroxytetradecanoyl)-D-glucosamine. UDP-3-O-(3-hydroxytetradecanoyl)-N-acetylglucosamine + H2O <=> UDP-3-O-(3-hydroxytetradecanoyl)-D-glucosamine + Acetate (R04587, EC 3.5.1.108). Catalysed by UDP-3-O-[3-hydroxymyristoyl] N-acetylglucosamine deacetylase: lpxC (P9515_14981).
- UDP-3-O-(3-hydroxytetradecanoyl)-D-glucosamine => UDP-2,3-bis(3-hydroxytetradecanoyl)glucosamine. UDP-3-O-(3-hydroxytetradecanoyl)-D-glucosamine + (3R)-3-Hydroxytetradecanoyl-[acyl-carrier protein] <=> UDP-2,3-bis(3-hydroxytetradecanoyl)glucosamine + Acyl-carrier protein (R04550, EC 2.3.1.191). Catalysed by UDP-3-O-[3-hydroxymyristoyl] glucosamine N-acyltransferase: lpxD (P9515_07941).
- UDP-2,3-bis(3-hydroxytetradecanoyl)glucosamine + Lipid X => Lipid A disaccharide. UDP-2,3-bis(3-hydroxytetradecanoyl)glucosamine + Lipid X <=> UDP + Lipid A disaccharide (R04606, EC 2.4.1.182). Catalysed by lipid-A-disaccharide synthase: lpxB (P9515_14951).

Name of this pathway: Lipopolysaccharide biosynthesis - Prochlorococcus marinus MIT 9515
KEGG pathway pmc00540
Class: Metabolism > Glycan biosynthesis and metabolism

Lipopolysaccharide (LPS) is the major component of the outer membrane of Gram-negative bacteria consisting of three domains: a hydrophobic anchor called lipid A, a non-repeating core oligosaccharide (OS) and a repetitive glycan polymer called O-antigen or O-polysaccharide (O-PS). The enzymes for the biosynthesis of lipid A are well conserved among Gram-negative bacterial species. The core OS connecting lipid A with O-antigen is divided into inner and outer parts. Five core types, K-12 and R1-R4, are identified in Escherichia coli, with the common inner part composed of Kdo (ketodeoxyoctulosonic acid) and Hep (heptose) residues and the outer part made of various sugar residues. O-antigen is the most variable part used for serotyping of pathogenic Escherichia coli, where about 170 types are known. All three domains are involved in toxicity, pathogenicity, antimicrobial resistance and other activities.
